One subsystem of SRR9222236.asm1 (Gibbons-Lab/2021_microbiome_course_data), a genome-scale metabolic model of an organism or community that the file does not name: 7 reactions and 5 genes.
The model file names no subsystems; reactions are grouped by the subsystem or pathway that their identifiers have in BiGG, VMH, KEGG or MetaCyc, so a group may be only a fragment of its pathway.

- ATP + (R)-Glycerate -> 3-Phospho-D-glycerate + ADP + H+ in the cytosol. Glycerate kinase, encoded by k79_77_55.
- Sn-Glycero-3-phosphocholine + H2O -> Choline + Glycerol 3-phosphate + H+ in the extracellular space. Glycerophosphodiester phosphodiesterase (Glycerophosphocholine), encoded by k79_105_21 or k79_71_17.
- Glycerophosphoglycerol + H2O -> Glycerol 3-phosphate + Glycerol + H+ in the extracellular space. Glycerophosphodiester phosphodiesterase (Glycerophosphoethanolamine), encoded by k79_105_21 or k79_71_17.
- Glycerophosphoserine + H2O -> Glycerol 3-phosphate + H+ + L-Serine in the extracellular space. Glycerophosphodiester phosphodiesterase (Glycerophosphoserine), encoded by k79_105_21 or k79_71_17.
- Glycerophosphoglycerol [extracellular space] + H2O [cytosol] -> Glycerol 3-phosphate [cytosol] + Glycerol [cytosol] + H+ [cytosol]. Glycerophosphodiester phosphodiesterase (Glycerophosphoglycerol), encoded by k79_105_21 or k79_71_17.
- ATP + Glycerol -> ADP + Glycerol 3-phosphate + H+ in the cytosol. Glycerol kinase (reversible), encoded by k79_74_45.
- H2O + NAD+ <-> AMP + NMN + 2 H+ in the cytosol. NAD diphosphatase, peroxisomal, encoded by k79_126_11.

Subsystem: Lipid Metabolism